Pseudomonas_E_qingdaonensis_S29_bc29_testmultiplegenomes (TheMEMOLab/SalmonMicrobialGenomeAtlas_SMGA): Synthesis and degradation of ketone bodies
Organism: an organism or community that the file does not name
3 reactions and 4 genes.
The model file names no subsystems; reactions are grouped by the subsystem or pathway that their identifiers have in BiGG, VMH, KEGG or MetaCyc, so a group may be only a fragment of its pathway.

- Hydroxymethylglutaryl CoA ⇌ Acetyl-CoA + Acetoacetate in the cytosol. S 3 hydroxy 3 methylglutaryl CoA acetoacetate lyase acetyl CoA forming (EC 4.1.3.4), encoded by Pseudomonas_E_qingdaonensis_S29_bc29__testmultiplegenomes.RAST.CDS.893.
- Succinyl-CoA + Acetoacetate ⇌ Acetoacetyl-CoA + Succinate in the cytosol. succinyl CoA acetoacetate CoA transferase (EC 2.8.3.5), encoded by Pseudomonas_E_qingdaonensis_S29_bc29__testmultiplegenomes.RAST.CDS.1275 or Pseudomonas_E_qingdaonensis_S29_bc29__testmultiplegenomes.RAST.CDS.1274.
- NAD+ + (R)-3-Hydroxybutanoate ⇌ H+ + NADH + Acetoacetate in the cytosol. 3 Hydroxybutanoate NAD plus oxidoreductase (EC 1.1.1.30), encoded by Pseudomonas_E_qingdaonensis_S29_bc29__testmultiplegenomes.RAST.CDS.1637.

Genes: Pseudomonas_E_qingdaonensis_S29_bc29__testmultiplegenomes.RAST.CDS.1275, Pseudomonas_E_qingdaonensis_S29_bc29__testmultiplegenomes.RAST.CDS.1274, Pseudomonas_E_qingdaonensis_S29_bc29__testmultiplegenomes.RAST.CDS.893, Pseudomonas_E_qingdaonensis_S29_bc29__testmultiplegenomes.RAST.CDS.1637